A KEGG organism pathway
Organism: Niallia circulans (Prokaryotes > Bacteria > Bacilli > Niallia) (part 7 of 7)
Derived from the reference map by orthology, which does not show that the pathway is active here.

[Further reactions]
* R-S-Glutathione <=> R-S-Cysteinylglycine. R-S-Glutathione + H2O <=> R-S-Cysteinylglycine + L-Glutamate (R03916, EC 2.3.2.2). Catalysed by gamma-glutamyltranspeptidase / glutathione hydrolase: C2I06_13860.
* R-S-Cysteinylglycine <=> S-Substituted L-cysteine. R-S-Cysteinylglycine + H2O <=> S-Substituted L-cysteine + Glycine (R04951, EC 3.4.11.1). Catalysed by leucyl aminopeptidase: C2I06_12490.
* Glutathione disulfide <=> Glutathione. Hydrogen peroxide + 2 Glutathione <=> Glutathione disulfide + 2 H2O (R00274, EC 1.11.1.9). Catalysed by glutathione peroxidase: C2I06_07855.
* Peptide <=> L-Proline. Peptide + H2O <=> L-Proline + Peptide (R00135, EC 3.4.11.5). Catalysed by proline iminopeptidase: C2I06_04610, C2I06_06990, C2I06_07265.
* 4-Hydroxy-2-oxoglutarate <=> Glyoxylate. 4-Hydroxy-2-oxoglutarate <=> Pyruvate + Glyoxylate (R00470, EC 4.1.3.42). Catalysed by 2-dehydro-3-deoxyphosphogluconate aldolase / (4S)-4-hydroxy-2-oxoglutarate aldolase: C2I06_01585, C2I06_12710, C2I06_15380, C2I06_15625.
* L-Asparagine <=> L-Aspartate. ATP + L-Aspartate + Ammonia <=> AMP + Diphosphate + L-Asparagine (R00483, EC 6.3.1.1). Catalysed by aspartate--ammonia ligase: C2I06_04280.
* L-Asparagine <=> L-Aspartate. ATP + L-Aspartate + L-Glutamine + H2O <=> AMP + Diphosphate + L-Asparagine + L-Glutamate (R00578, EC 6.3.5.4). Catalysed by asparagine synthase (glutamine-hydrolysing): asnB (C2I06_00375), asnB (C2I06_11940), C2I06_16055.
* ITP <=> IDP. ITP + H2O <=> IDP + Orthophosphate (R00719, EC 3.6.1.73). Catalysed by inosine/xanthosine triphosphatase: yjjX (C2I06_11785).
* ITP <=> IMP. ITP + H2O <=> IMP + Diphosphate (R00720, EC 3.6.1.66). Catalysed by XTP/dITP diphosphohydrolase: C2I06_07195, C2I06_11135.
* ITP <=> IDP. ATP + IDP <=> ADP + ITP (R00722, EC 2.7.4.6). Catalysed by nucleoside-diphosphate kinase: C2I06_08255.
* Ethanol <=> Acetaldehyde. Ethanol + NAD+ <=> Acetaldehyde + NADH + H+ (R00754, EC 1.1.1.1). Catalysed by S-(hydroxymethyl)glutathione dehydrogenase / alcohol dehydrogenase: C2I06_05625, C2I06_23985; acetaldehyde dehydrogenase / alcohol dehydrogenase: C2I06_13525.
* Maltose 6'-phosphate <=> D-Glucose 6-phosphate. H2O + Maltose 6'-phosphate <=> D-Glucose + D-Glucose 6-phosphate (R00838, EC 3.2.1.122). Catalysed by maltose-6'-phosphate glucosidase: C2I06_14390, C2I06_20420.
* D-Sorbitol <=> D-Fructose. D-Sorbitol + NAD+ <=> D-Fructose + NADH + H+ (R00875, EC 1.1.1.14). Catalysed by L-iditol 2-dehydrogenase: C2I06_13275, C2I06_13660, C2I06_13665.
* D-Ribose <=> D-Ribose 5-phosphate. ATP + D-Ribose <=> ADP + D-Ribose 5-phosphate (R01051, EC 2.7.1.15). Catalysed by ribokinase: C2I06_08805, rbsK (C2I06_15905).
* ADP-ribose <=> D-Ribose 5-phosphate. ADP-ribose + H2O <=> AMP + D-Ribose 5-phosphate (R01054, EC 3.6.1.13, 3.6.1.-). Catalysed by ADP-ribose diphosphatase: C2I06_08625.
* Butanal <=> Butanoyl-CoA. Butanal + CoA + NAD+ <=> Butanoyl-CoA + NADH + H+ (R01172, EC 1.2.1.10). Catalysed by acetaldehyde dehydrogenase / alcohol dehydrogenase: C2I06_13525.
* 2-Oxosuccinamate <=> Oxaloacetate. 2-Oxosuccinamate + H2O <=> Oxaloacetate + Ammonia (R00348, EC 3.5.1.3). Catalysed by omega-amidase: C2I06_02510.
* Acyl-[acyl-carrier protein] <=> trans-2,3-Dehydroacyl-[acyl-carrier protein]. Acyl-[acyl-carrier protein] + NADP+ <=> trans-2,3-Dehydroacyl-[acyl-carrier protein] + NADPH + H+ (R01404, EC 1.3.1.10, 1.3.1.104). Catalysed by enoyl-[acyl-carrier protein] reductase I: C2I06_00740; enoyl-[acyl-carrier protein] reductase III: C2I06_23175.
* 5-Methylcytosine <=> Thymine. 5-Methylcytosine + H2O <=> Thymine + Ammonia (R01411, EC 3.5.4.1). Catalysed by cytosine/creatinine deaminase: C2I06_15575, C2I06_15580.
* 1,4-beta-D-Xylan <=> D-Xylose. D-Xylose + 1,4-beta-D-Xylan <=> 1,4-beta-D-Xylan + H2O (R01433, EC 3.2.1.37). Catalysed by xylan 1,4-beta-xylosidase: C2I06_01725, C2I06_14665, C2I06_17560, C2I06_17970.
* D-Xylonate <=> 2-Dehydro-3-deoxy-D-xylonate. D-Xylonate <=> 2-Dehydro-3-deoxy-D-xylonate + H2O (R02429, EC 4.2.1.82). Catalysed by xylonate dehydratase: C2I06_01715.
* 2-Dehydro-3-deoxy-D-xylonate <=> Pyruvate. 2-Dehydro-3-deoxy-D-xylonate <=> Pyruvate + Glycolaldehyde (R01782, EC 4.1.2.28). Catalysed by 2-dehydro-3-deoxy-D-pentonate aldolase: C2I06_01710.
* D-Xylose <=> D-Xylulose (R01432, EC 5.3.1.5). Catalysed by xylose isomerase: xylA.
* D-Xylose <=> Xylitol. Xylitol + Oxygen <=> D-Xylose + Hydrogen peroxide (R07152, EC 1.1.3.41). Catalysed by alditol oxidase: C2I06_21335.
* Cob(I)alamin <=> Cobamide coenzyme. ATP + Cob(I)alamin <=> Triphosphate + Cobamide coenzyme (R01492, EC 2.5.1.17). Catalysed by cob(I)alamin adenosyltransferase: C2I06_20940.
* Deoxycytidine <=> dCMP. dCMP + H2O <=> Deoxycytidine + Orthophosphate (R01664, EC 3.1.3.5). Catalysed by 5'-nucleotidase: C2I06_12685; 5'/3'-nucleotidase: C2I06_21395.
* Deoxycytidine <=> dCMP. ATP + Deoxycytidine <=> ADP + dCMP (R01666, EC 2.7.1.74). Catalysed by deoxyadenosine/deoxycytidine kinase: C2I06_18795.
* Butanoylphosphate <=> Butanoic acid. ATP + Butanoic acid <=> ADP + Butanoylphosphate (R01688, EC 2.7.2.7). Catalysed by butyrate kinase: buk (C2I06_09020).
* (R)-S-Lactoylglutathione <=> (R)-Lactate. (R)-S-Lactoylglutathione + H2O <=> Glutathione + (R)-Lactate (R01736, EC 3.1.2.6). Catalysed by hydroxyacylglutathione hydrolase: C2I06_09690.
* O-Acetyl-L-homoserine <=> L-Homoserine. Acetyl-CoA + L-Homoserine <=> CoA + O-Acetyl-L-homoserine (R01776, EC 2.3.1.31). Catalysed by homoserine O-succinyltransferase/O-acetyltransferase: C2I06_07870.
* O-Acetyl-L-homoserine <=> L-Homocysteine. O-Acetyl-L-homoserine + Thiosulfate + Thioredoxin + H+ <=> L-Homocysteine + Sulfite + Thioredoxin disulfide + Acetate (R02026). Catalysed by cystathionine gamma-synthase: C2I06_05815.
* Imidazole-4-acetaldehyde <=> Imidazole-4-acetate. Imidazole-4-acetaldehyde + NAD+ + H2O <=> Imidazole-4-acetate + NADH + H+ (R04065, EC 1.2.1.3). Catalysed by aldehyde dehydrogenase (NAD+): C2I06_02080, C2I06_13085, C2I06_15310.
* D-Mannitol 1-phosphate <=> D-Fructose 6-phosphate. D-Mannitol 1-phosphate + NAD+ <=> D-Fructose 6-phosphate + NADH + H+ (R00758, EC 1.1.1.17). Catalysed by mannitol-1-phosphate 5-dehydrogenase: C2I06_20710.
* (S)-Lactaldehyde <=> Methylglyoxal. (S)-Lactaldehyde + NADP+ <=> Methylglyoxal + NADPH + H+ (R02260, EC 1.1.1.283). Catalysed by methylglyoxal/glyoxal reductase: C2I06_13715, C2I06_24450.
* Nicotinamide-beta-riboside <=> Nicotinamide. Nicotinamide-beta-riboside + Orthophosphate <=> Nicotinamide + alpha-D-Ribose 1-phosphate (R02294, EC 2.4.2.1). Catalysed by purine-nucleoside phosphorylase: C2I06_08560; purine-nucleoside phosphorylase: deoD.
* Nicotinamide-beta-riboside <=> Nicotinamide D-ribonucleotide. Nicotinamide D-ribonucleotide + H2O <=> Nicotinamide-beta-riboside + Orthophosphate (R02323, EC 3.1.3.5). Catalysed by 5'-nucleotidase: C2I06_12685; 5'/3'-nucleotidase: C2I06_21395.
* Nicotinamide D-ribonucleotide <=> NAD+. ATP + Nicotinamide D-ribonucleotide <=> Diphosphate + NAD+ (R00137, EC 2.7.7.18). Catalysed by nicotinate-nucleotide adenylyltransferase: nadD, C2I06_10160.
* L-Rhamnose <=> L-Rhamnulose (R02437, EC 5.3.1.14). Catalysed by L-rhamnose isomerase: rhaA (C2I06_01000).
* L-Rhamnulose <=> L-Rhamnulose 1-phosphate. ATP + L-Rhamnulose <=> ADP + L-Rhamnulose 1-phosphate (R03014, EC 2.7.1.5). Catalysed by rhamnulokinase: rhaB.
* L-Rhamnulose 1-phosphate <=> Glycerone phosphate. L-Rhamnulose 1-phosphate <=> Glycerone phosphate + (S)-Lactaldehyde (R02263, EC 4.1.2.19). Catalysed by rhamnulose-1-phosphate aldolase: rhaD.
* Deoxycytidine <=> Deoxyuridine. Deoxycytidine + H2O <=> Deoxyuridine + Ammonia (R02485, EC 3.5.4.5). Catalysed by cytidine deaminase: C2I06_05120, C2I06_09970, C2I06_24190.
* Deoxyuridine <=> dUMP. ATP + Deoxyuridine <=> ADP + dUMP (R02099, EC 2.7.1.21). Catalysed by thymidine kinase: C2I06_16880.
* Deoxyuridine <=> dUMP. dUMP + H2O <=> Deoxyuridine + Orthophosphate (R02102, EC 3.1.3.5). Catalysed by 5'-nucleotidase: C2I06_12685; 5'/3'-nucleotidase: C2I06_21395.
* Deoxyuridine <=> Uracil. Deoxyuridine + Orthophosphate <=> Uracil + 2-Deoxy-D-ribose 1-phosphate (R02484, EC 2.4.2.1). Catalysed by purine-nucleoside phosphorylase: C2I06_08560; purine-nucleoside phosphorylase: deoD.
* (R)-S-Lactoylglutathione <=> Methylglyoxal. (R)-S-Lactoylglutathione <=> Glutathione + Methylglyoxal (R02530, EC 4.4.1.5). Catalysed by lactoylglutathione lyase: C2I06_12730.
* Mannitol <=> D-Mannitol 1-phosphate. Protein N(pi)-phospho-L-histidine + Mannitol <=> Protein histidine + D-Mannitol 1-phosphate (R02704, EC 2.7.1.197). Catalysed by mannitol PTS system EIIA component: C2I06_20705; mannitol PTS system EIICBA or EIICB component: C2I06_20695.
* beta-D-Fructose 6-phosphate <=> alpha-D-Glucose 6-phosphate. alpha-D-Glucose 6-phosphate <=> beta-D-Fructose 6-phosphate (R02740, EC 5.3.1.9). Catalysed by glucose-6-phosphate isomerase: C2I06_12310.
* 2-Deoxy-D-ribose 1-phosphate <=> 2-Deoxy-D-ribose 5-phosphate (R02749, EC 5.4.2.7). Catalysed by phosphopentomutase: deoB.
* 2-Deoxy-D-ribose 5-phosphate <=> D-Glyceraldehyde 3-phosphate. 2-Deoxy-D-ribose 5-phosphate <=> D-Glyceraldehyde 3-phosphate + Acetaldehyde (R01066, EC 4.1.2.4). Catalysed by deoxyribose-phosphate aldolase: deoC (C2I06_10055).
* 2-Deoxy-D-ribose 5-phosphate <=> Deoxyribose. 2-Deoxy-D-ribose 5-phosphate + ADP <=> Deoxyribose + ATP (R02750, EC 2.7.1.15). Catalysed by ribokinase: C2I06_08805, rbsK.
* 3-Oxoacyl-[acyl-carrier protein] <=> (3R)-3-Hydroxyacyl-[acyl-carrier protein]. (3R)-3-Hydroxyacyl-[acyl-carrier protein] + NADP+ <=> 3-Oxoacyl-[acyl-carrier protein] + NADPH + H+ (R02767, EC 1.1.1.100). Catalysed by 3-oxoacyl-[acyl-carrier protein] reductase: C2I06_03285, fabG, C2I06_04220, C2I06_04675, C2I06_05110, C2I06_20355.
* (3R)-3-Hydroxyacyl-[acyl-carrier protein] <=> trans-2,3-Dehydroacyl-[acyl-carrier protein]. (3R)-3-Hydroxyacyl-[acyl-carrier protein] <=> trans-2,3-Dehydroacyl-[acyl-carrier protein] + H2O (R10208, EC 4.2.1.59). Catalysed by 3-hydroxyacyl-[acyl-carrier-protein] dehydratase: C2I06_06620, fabZ.
* UDP-N-acetylmuramoyl-L-alanine <=> UDP-N-acetylmuramoyl-L-alanyl-D-glutamate. ATP + UDP-N-acetylmuramoyl-L-alanine + D-Glutamate <=> ADP + Orthophosphate + UDP-N-acetylmuramoyl-L-alanyl-D-glutamate (R02783, EC 6.3.2.9). Catalysed by UDP-N-acetylmuramoylalanine--D-glutamate ligase: C2I06_02960.
* UDP-N-acetylmuramoyl-L-alanyl-gamma-D-glutamyl-L-lysine <=> UDPMurNAc(oyl-L-Ala-D-gamma-Glu-L-Lys-D-Ala-D-Ala). ATP + UDP-N-acetylmuramoyl-L-alanyl-gamma-D-glutamyl-L-lysine + D-Alanyl-D-alanine <=> ADP + Orthophosphate + UDPMurNAc(oyl-L-Ala-D-gamma-Glu-L-Lys-D-Ala-D-Ala) (R04573, EC 6.3.2.10). Catalysed by UDP-N-acetylmuramoyl-tripeptide--D-alanyl-D-alanine ligase: C2I06_15785, C2I06_20960.
* UDPMurNAc(oyl-L-Ala-D-gamma-Glu-L-Lys-D-Ala-D-Ala) <=> MurAc(oyl-L-Ala-D-gamma-Glu-L-Lys-D-Ala-D-Ala)-diphospho-undecaprenol. UDPMurNAc(oyl-L-Ala-D-gamma-Glu-L-Lys-D-Ala-D-Ala) + di-trans,poly-cis-Undecaprenyl phosphate <=> UMP + MurAc(oyl-L-Ala-D-gamma-Glu-L-Lys-D-Ala-D-Ala)-diphospho-undecaprenol (R05629, EC 2.7.8.13). Catalysed by phospho-N-acetylmuramoyl-pentapeptide-transferase: C2I06_02955.
* MurAc(oyl-L-Ala-D-gamma-Glu-L-Lys-D-Ala-D-Ala)-diphospho-undecaprenol <=> Undecaprenyl-diphospho-N-acetylmuramoyl-(N-acetylglucosamine)-L-alanyl-gamma-D-glutamyl-L-lysyl-D-alanyl-D-alanine. MurAc(oyl-L-Ala-D-gamma-Glu-L-Lys-D-Ala-D-Ala)-diphospho-undecaprenol + UDP-N-acetyl-alpha-D-glucosamine <=> Undecaprenyl-diphospho-N-acetylmuramoyl-(N-acetylglucosamine)-L-alanyl-gamma-D-glutamyl-L-lysyl-D-alanyl-D-alanine + UDP (R05662, EC 2.4.1.227). Catalysed by UDP-N-acetylglucosamine--N-acetylmuramyl-(pentapeptide) pyrophosphoryl-undecaprenol N-acetylglucosamine transferase: murG.
* XTP <=> Xanthosine 5'-phosphate. XTP + H2O <=> Xanthosine 5'-phosphate + Diphosphate (R02720, EC 3.6.1.66). Catalysed by XTP/dITP diphosphohydrolase: C2I06_07195, C2I06_11135.
* Pantetheine <=> Pantetheine 4'-phosphate. ATP + Pantetheine <=> ADP + Pantetheine 4'-phosphate (R02971, EC 2.7.1.33). Catalysed by type III pantothenate kinase: C2I06_19140.
* 3-Mercaptolactate <=> Mercaptopyruvate. 3-Mercaptolactate + NAD+ <=> Mercaptopyruvate + NADH + H+ (R03104, EC 1.1.1.27). Catalysed by L-lactate dehydrogenase: C2I06_06400, C2I06_17495.
* UDP-N-acetylmuramoyl-L-alanine <=> UDP-N-acetylmuramate. ATP + UDP-N-acetylmuramate + L-Alanine <=> ADP + Orthophosphate + UDP-N-acetylmuramoyl-L-alanine (R03193, EC 6.3.2.8). Catalysed by UDP-N-acetylmuramate--alanine ligase: C2I06_11765.
* O-Acetyl-L-homoserine <=> L-Cystathionine. O-Acetyl-L-homoserine + L-Cysteine <=> L-Cystathionine + Acetate (R03217, EC 2.5.1.48). Catalysed by cystathionine gamma-synthase: C2I06_05815.
* 4-Trimethylammoniobutanal <=> 4-Trimethylammoniobutanoate. 4-Trimethylammoniobutanal + NAD+ + H2O <=> 4-Trimethylammoniobutanoate + NADH + H+ (R03283, EC 1.2.1.3). Catalysed by aldehyde dehydrogenase (NAD+): C2I06_02080, C2I06_13085, C2I06_15310.
* 3-Hydroxyphenylacetate <=> 3,4-Dihydroxyphenylacetate. 3-Hydroxyphenylacetate + Oxygen + NADH + H+ <=> 3,4-Dihydroxyphenylacetate + NAD+ + H2O (R03299, EC 1.14.14.9). Catalysed by 4-hydroxyphenylacetate 3-monooxygenase: hpaB.
* 2-Carboxy-2,5-dihydro-5-oxofuran-2-acetate <=> 2-Oxo-2,3-dihydrofuran-5-acetate. 2-Carboxy-2,5-dihydro-5-oxofuran-2-acetate <=> 2-Oxo-2,3-dihydrofuran-5-acetate + CO2 (R03470, EC 4.1.1.44). Catalysed by 4-carboxymuconolactone decarboxylase: C2I06_23945.
* 2',3'-Cyclic AMP <=> 3'-AMP. 2',3'-Cyclic AMP + H2O <=> 3'-AMP (R03537, EC 3.1.4.16). Catalysed by 2',3'-cyclic-nucleotide 2'-phosphodiesterase / 3'-nucleotidase: C2I06_02375, C2I06_06715; 2',3'-cyclic-nucleotide 2'-phosphodiesterase: C2I06_03885.
* 3'-AMP <=> Adenosine. 3'-AMP + H2O <=> Adenosine + Orthophosphate (R01562, EC 3.1.3.6). Catalysed by 2',3'-cyclic-nucleotide 2'-phosphodiesterase / 3'-nucleotidase: C2I06_02375, C2I06_06715; 5'/3'-nucleotidase: C2I06_21395.
* 2',3'-Cyclic UMP <=> 3'-UMP. 2',3'-Cyclic UMP + H2O <=> 3'-UMP (R03538, EC 3.1.4.16). Catalysed by 2',3'-cyclic-nucleotide 2'-phosphodiesterase / 3'-nucleotidase: C2I06_02375, C2I06_06715; 2',3'-cyclic-nucleotide 2'-phosphodiesterase: C2I06_03885.
* 3'-UMP <=> Uridine. 3'-UMP + H2O <=> Uridine + Orthophosphate (R01877, EC 3.1.3.6). Catalysed by 2',3'-cyclic-nucleotide 2'-phosphodiesterase / 3'-nucleotidase: C2I06_02375, C2I06_06715; 5'/3'-nucleotidase: C2I06_21395.
* Carbamate <=> Carbamoyl phosphate. ATP + Carbamate <=> ADP + Carbamoyl phosphate (R01395, EC 6.3.5.5). Catalysed by carbamoyl-phosphate synthase large subunit: C2I06_00515, C2I06_03095, C2I06_13940; carbamoyl-phosphate synthase small subunit: C2I06_00510, C2I06_03090.
* D-Allose 6-phosphate <=> D-Allulose 6-phosphate (R09030, EC 5.3.1.6). Catalysed by ribose 5-phosphate isomerase B: rpiB.
* L-Selenocysteine <=> L-Alanine + Hydrogen selenide. L-Selenocysteine + Reduced acceptor <=> Hydrogen selenide + L-Alanine + Acceptor (R03599, EC 4.4.1.16). Catalysed by cysteine desulfurase / selenocysteine lyase: C2I06_12755.
* Hydrogen selenide <=> Selenophosphoric acid. ATP + Hydrogen selenide + H2O <=> AMP + Selenophosphoric acid + Orthophosphate (R03595, EC 2.7.9.3). Catalysed by selenide, water dikinase: selD (C2I06_16445).
* Glutaminyl-tRNA <=> L-Glutamine. ATP + L-Glutamine + tRNA(Gln) <=> AMP + Diphosphate + Glutaminyl-tRNA (R03652, EC 6.1.1.18). Catalysed by glutaminyl-tRNA synthetase: C2I06_22095.
* Phylloquinone <=> Phylloquinol. Phylloquinone + NADH + H+ <=> Phylloquinol + NAD+ (R03816, EC 1.6.5.2). Catalysed by NAD(P)H dehydrogenase (quinone): C2I06_06245, C2I06_17690; NAD(P)H dehydrogenase (quinone): C2I06_23835; NAD(P)H dehydrogenase (quinone): C2I06_22825.
* Glutaminyl-tRNA <=> L-Glutamyl-tRNA(Gln). Glutaminyl-tRNA + L-Glutamate + Orthophosphate + ADP <=> L-Glutamyl-tRNA(Gln) + L-Glutamine + ATP + H2O (R03905, EC 6.3.5.7). Catalysed by aspartyl-tRNA(Asn)/glutamyl-tRNA(Gln) amidotransferase subunit A: gatA (C2I06_21830); aspartyl-tRNA(Asn)/glutamyl-tRNA(Gln) amidotransferase subunit B: C2I06_21835; aspartyl-tRNA(Asn)/glutamyl-tRNA(Gln) amidotransferase subunit C: C2I06_21825.
* L-Glutamyl-tRNA(Gln) <=> L-Glutamate. ATP + L-Glutamate + tRNA(Gln) <=> AMP + Diphosphate + L-Glutamyl-tRNA(Gln) (R03651, EC 6.1.1.24). Catalysed by nondiscriminating glutamyl-tRNA synthetase: C2I06_19315.
* 2',3'-Cyclic CMP <=> 3'-CMP. 2',3'-Cyclic CMP + H2O <=> 3'-CMP (R03929, EC 3.1.4.16). Catalysed by 2',3'-cyclic-nucleotide 2'-phosphodiesterase / 3'-nucleotidase: C2I06_02375, C2I06_06715; 2',3'-cyclic-nucleotide 2'-phosphodiesterase: C2I06_03885.
* 3'-CMP <=> Cytidine. 3'-CMP + H2O <=> Cytidine + Orthophosphate (R02370, EC 3.1.3.6). Catalysed by 2',3'-cyclic-nucleotide 2'-phosphodiesterase / 3'-nucleotidase: C2I06_02375, C2I06_06715; 5'/3'-nucleotidase: C2I06_21395.
* alpha-D-Galactosyl-(1->4)-beta-D-galactosyl-(1->4)-beta-D-glucosyl-(1<->1)-ceramide <=> Lactosylceramide. alpha-D-Galactosyl-(1->4)-beta-D-galactosyl-(1->4)-beta-D-glucosyl-(1<->1)-ceramide + H2O <=> D-Galactose + Lactosylceramide (R03618, EC 3.2.1.22). Catalysed by alpha-galactosidase: C2I06_16200; alpha-galactosidase: C2I06_14825.
* (2S,3S)-3-Hydroxy-2-methylbutanoyl-CoA <=> 2-Methylacetoacetyl-CoA. (2S,3S)-3-Hydroxy-2-methylbutanoyl-CoA + NAD+ <=> 2-Methylacetoacetyl-CoA + NADH + H+ (R04203, EC 1.1.1.35). Catalysed by 3-hydroxyacyl-CoA dehydrogenase: C2I06_01275.
* 4-Hydroxyphenylethanol <=> 4-Hydroxyphenylacetaldehyde. 4-Hydroxyphenylethanol + NAD+ <=> 4-Hydroxyphenylacetaldehyde + NADH + H+ (R04304, EC 1.1.1.90). Catalysed by aryl-alcohol dehydrogenase: C2I06_22690.
* 5-Hydroxyindoleacetaldehyde <=> 5-Hydroxyindoleacetate. 5-Hydroxyindoleacetaldehyde + NAD+ + H2O <=> 5-Hydroxyindoleacetate + H+ + NADH (R04903, EC 1.2.1.3). Catalysed by aldehyde dehydrogenase (NAD+): C2I06_02080, C2I06_13085, C2I06_15310.
* L-Selenocysteine <=> L-Selenocystathionine. O-Phosphorylhomoserine + L-Selenocysteine <=> L-Selenocystathionine + Orthophosphate (R04944, EC 2.5.1.48). Catalysed by cystathionine gamma-synthase: C2I06_05815.
* L-Selenocystathionine <=> Selenohomocysteine. L-Selenocystathionine + H2O <=> Selenohomocysteine + Ammonia + Pyruvate (R04941, EC 4.4.1.13). Catalysed by cysteine-S-conjugate beta-lyase: C2I06_05810; cysteine-S-conjugate beta-lyase: C2I06_14355.
* Selenohomocysteine <=> L-Selenomethionine. Selenohomocysteine + 5-Methyltetrahydropteroyltri-L-glutamate <=> L-Selenomethionine + Tetrahydropteroyltri-L-glutamate (R09365, EC 2.1.1.13, 2.1.1.14). Catalysed by 5-methyltetrahydrofolate--homocysteine methyltransferase: metH; 5-methyltetrahydropteroyltriglutamate--homocysteine methyltransferase: metE; methionine synthase / methylenetetrahydrofolate reductase (NADH): C2I06_05805.
* L-Selenomethionine <=> Methaneselenol. L-Selenomethionine + H2O <=> Methaneselenol + Ammonia + 2-Oxobutanoate (R04770, EC 4.4.1.11). Catalysed by methionine-gamma-lyase: C2I06_12900.
* L-Selenomethionine <=> Selenomethionyl-tRNA(Met). ATP + L-Selenomethionine + tRNA(Met) <=> AMP + Diphosphate + Selenomethionyl-tRNA(Met) (R04773, EC 6.1.1.10). Catalysed by methionyl-tRNA synthetase: C2I06_07400, C2I06_18965.
* L-Selenocysteine <=> L-Selenocystathionine. O-Succinyl-L-homoserine + L-Selenocysteine <=> L-Selenocystathionine + Succinate (R04946, EC 2.5.1.48). Catalysed by cystathionine gamma-synthase: C2I06_05815.
* D-Urobilinogen <=> Bilirubin beta-diglucuronide. Bilirubin beta-diglucuronide + 2 H2O + 3 Reduced acceptor <=> D-Urobilinogen + 2 D-Glucuronate + 3 Acceptor (R04979, EC 3.2.1.31). Catalysed by beta-glucuronidase: C2I06_24315.
* 2',3'-Cyclic GMP <=> Guanosine 3'-phosphate. 2',3'-Cyclic GMP + H2O <=> Guanosine 3'-phosphate (R05135, EC 3.1.4.16). Catalysed by 2',3'-cyclic-nucleotide 2'-phosphodiesterase / 3'-nucleotidase: C2I06_02375, C2I06_06715; 2',3'-cyclic-nucleotide 2'-phosphodiesterase: C2I06_03885.
* Guanosine 3'-phosphate <=> Guanosine. Guanosine 3'-phosphate + H2O <=> Guanosine + Orthophosphate (R02148, EC 3.1.3.6). Catalysed by 2',3'-cyclic-nucleotide 2'-phosphodiesterase / 3'-nucleotidase: C2I06_02375, C2I06_06715; 5'/3'-nucleotidase: C2I06_21395.
* trans-3-Chloroacrylic acid <=> trans-3-Chloroallyl aldehyde. trans-3-Chloroallyl aldehyde + H2O <=> trans-3-Chloroacrylic acid + 2 H+ (R05237, EC 1.2.1.3). Catalysed by aldehyde dehydrogenase (NAD+): C2I06_02080, C2I06_13085, C2I06_15310.
* trans-3-Chloroallyl aldehyde <=> trans-3-Chloro-2-propene-1-ol. trans-3-Chloro-2-propene-1-ol + NAD+ <=> trans-3-Chloroallyl aldehyde + NADH + H+ (R05233, EC 1.1.1.1). Catalysed by S-(hydroxymethyl)glutathione dehydrogenase / alcohol dehydrogenase: C2I06_05625, C2I06_23985; acetaldehyde dehydrogenase / alcohol dehydrogenase: C2I06_13525.
* cis-3-Chloroacrylic acid <=> cis-3-Chloroallyl aldehyde. cis-3-Chloroallyl aldehyde + H2O <=> cis-3-Chloroacrylic acid + 2 H+ (R05238, EC 1.2.1.3). Catalysed by aldehyde dehydrogenase (NAD+): C2I06_02080, C2I06_13085, C2I06_15310.
* cis-3-Chloroallyl aldehyde <=> cis-3-Chloro-2-propene-1-ol. cis-3-Chloro-2-propene-1-ol + NAD+ <=> cis-3-Chloroallyl aldehyde + NADH + H+ (R05234, EC 1.1.1.1). Catalysed by S-(hydroxymethyl)glutathione dehydrogenase / alcohol dehydrogenase: C2I06_05625, C2I06_23985; acetaldehyde dehydrogenase / alcohol dehydrogenase: C2I06_13525.
* Chloroacetic acid <=> Chloroacetaldehyde. Chloroacetaldehyde + NAD+ + H2O <=> Chloroacetic acid + NADH + H+ (R05286, EC 1.2.1.3). Catalysed by aldehyde dehydrogenase (NAD+): C2I06_02080, C2I06_13085, C2I06_15310.
* Chloroacetic acid <=> Glycolate. Chloroacetic acid + H2O <=> Glycolate + Hydrochloric acid (R05287, EC 3.8.1.2). Catalysed by 2-haloacid dehalogenase: C2I06_20200.
* 4-Chlorocatechol <=> 5-Chloro-2-hydroxymuconic semialdehyde. 4-Chlorocatechol + Oxygen <=> 5-Chloro-2-hydroxymuconic semialdehyde (R05406, EC 1.13.11.2). Catalysed by catechol 2,3-dioxygenase: C2I06_21990.
* D-Sorbitol <=> Sorbitol 6-phosphate. Protein N(pi)-phospho-L-histidine + D-Sorbitol <=> Protein histidine + Sorbitol 6-phosphate (R05820, EC 2.7.1.198). Catalysed by glucitol/sorbitol PTS system EIIA component: C2I06_00580; glucitol/sorbitol PTS system EIIB component: C2I06_00575; glucitol/sorbitol PTS system EIIC component: srlA (C2I06_00570).
* Sorbitol 6-phosphate <=> D-Fructose 6-phosphate. Sorbitol 6-phosphate + NAD+ <=> D-Fructose 6-phosphate + NADH + H+ (R07133, EC 1.1.1.140). Catalysed by sorbitol-6-phosphate 2-dehydrogenase: C2I06_00555.
* L-Allothreonine <=> Glycine. L-Allothreonine <=> Glycine + Acetaldehyde (R06171, EC 4.1.2.48). Catalysed by threonine aldolase: C2I06_01145.
* (R)-Lipoate <=> Lipoyl-AMP. ATP + (R)-Lipoate <=> Diphosphate + Lipoyl-AMP (R07770, EC 6.3.1.20). Catalysed by lipoate---protein ligase: C2I06_00180.
* scyllo-Inositol <=> 2,4,6/3,5-Pentahydroxycyclohexanone. scyllo-Inositol + NADP+ <=> 2,4,6/3,5-Pentahydroxycyclohexanone + NADPH + H+ (R09954, EC 1.1.1.-). Catalysed by scyllo-inositol 2-dehydrogenase (NADP+): C2I06_00340, C2I06_20760.
* Linamarin <=> Acetone cyanohydrin. Linamarin + H2O <=> Acetone cyanohydrin + beta-D-Glucose (R10040, EC 3.2.1.21). Catalysed by beta-glucosidase: C2I06_17850, C2I06_22550, C2I06_22555, C2I06_24145.
* Maltose 6'-phosphate <=> Maltose. Maltose 6'-phosphate + H2O <=> Maltose + Orthophosphate (R10486, EC 3.1.3.90). Catalysed by maltose 6'-phosphate phosphatase: C2I06_15895.
* (S)-2-Aminobutanoate <=> 2-Oxobutanoate. (S)-2-Aminobutanoate + 2-Oxoglutarate <=> 2-Oxobutanoate + L-Glutamate (R10991, EC 2.6.1.42). Catalysed by branched-chain amino acid aminotransferase: C2I06_06040.
* (R)-Lipoate <=> Enzyme N6-(lipoyl)lysine. ATP + (R)-Lipoate + [Lipoyl-carrier protein]-L-lysine <=> Protein N6-(lipoyl)lysine + AMP + Diphosphate (R11143, EC 6.3.1.20). Catalysed by lipoate---protein ligase: C2I06_00180.
* Oxamate <=> Oxalate. Oxamate + H2O <=> Oxalate + Ammonia (R11617, EC 3.5.1.126). Catalysed by oxamate amidohydrolase: ggt (C2I06_01440).
* Acyl-[acyl-carrier protein] <=> Acyl phosphate. Acyl-[acyl-carrier protein] + Orthophosphate <=> Acyl phosphate + Acyl-carrier protein (R12240, EC 2.3.1.274). Catalysed by phosphate acyltransferase: C2I06_03275.
* (R)-Lipoate <=> Lipoylprotein. ATP + (R)-Lipoate + Glycine cleavage system H <=> Lipoylprotein + AMP + Diphosphate (R12433, EC 6.3.1.20). Catalysed by lipoate---protein ligase: C2I06_00180.
* Dihydrolipoate <=> Dihydrolipoyl-AMP. ATP + Dihydrolipoate <=> Dihydrolipoyl-AMP + Diphosphate (R12434). Catalysed by lipoate---protein ligase: C2I06_00180.
* Daidzin <=> Daidzein. Daidzin + H2O <=> Daidzein + beta-D-Glucose (R13051, EC 3.2.1.21). Catalysed by beta-glucosidase: C2I06_17850, C2I06_22550, C2I06_22555, C2I06_24145.
* Acyl-[acyl-carrier protein] + Malonyl-[acyl-carrier protein] <=> 3-Oxoacyl-[acyl-carrier protein] + CO2 + Acyl-carrier protein (R02768, EC 2.3.1.179). Catalysed by 3-oxoacyl-[acyl-carrier-protein] synthase II: fabF, C2I06_12215.

[Other genes on the map]
* C2I06_16755: F0F1 ATP synthase subunit A [K02108]
* atpF (C2I06_16745): ATP synthase F0 subunit B [K02109]
* C2I06_16750: F0F1 ATP synthase subunit C [K02110]
* C2I06_16735: F0F1 ATP synthase subunit alpha [K02111; EC 7.1.2.2, 7.2.2.1]
* atpD (C2I06_16725): F0F1 ATP synthase subunit beta [K02112; EC 7.1.2.2, 7.2.2.1]
* C2I06_16740: F0F1 ATP synthase subunit delta [K02113]
* C2I06_16720: F0F1 ATP synthase subunit epsilon [K02114]
* C2I06_16730: F0F1 ATP synthase subunit gamma [K02115]
* nagB (C2I06_00925): glucosamine-6-phosphate deaminase [K02564; EC 3.5.99.6]
* C2I06_11725: peptidoglycan glycosyltransferase [K03693]
* C2I06_02305: NAD(P)/FAD-dependent oxidoreductase [K03885; EC 1.6.5.9]
* C2I06_12605: FAD-dependent oxidoreductase [K03885; EC 1.6.5.9]
* C2I06_20515: NADH dehydrogenase FAD-containing subunit [K03885; EC 1.6.5.9]
* C2I06_08085: penicillin-binding protein [K05366; EC 2.4.99.28, 3.4.16.4]
* C2I06_05905: D-alanyl-D-alanine carboxypeptidase [K07258; EC 3.4.16.4]
* C2I06_08460: D-alanyl-D-alanine carboxypeptidase [K07258; EC 3.4.16.4]
* C2I06_08535: D-alanyl-D-alanine carboxypeptidase [K07258; EC 3.4.16.4]
* C2I06_18770: D-alanyl-D-alanine carboxypeptidase [K07258; EC 3.4.16.4]
* dacB (C2I06_06255): D-alanyl-D-alanine carboxypeptidase/D-alanyl-D-alanine-endopeptidase [K07259; EC 3.4.16.4, 3.4.21.-]
* C2I06_07630: peptidase M15 [K07260; EC 3.4.17.14]
* vanY (C2I06_09280): VanY-A/VanY-F/VanY-M family D-Ala-D-Ala carboxypeptidase [K07260; EC 3.4.17.14]
* C2I06_02940: stage V sporulation protein D [K08384]
* C2I06_02930: penicillin-binding protein [K08724]
* C2I06_02515: LL-diaminopimelate aminotransferase [K08969; EC 2.6.1.117]
* C2I06_15220: aminotransferase [K08969; EC 2.6.1.117]
* C2I06_20715: penicillin-binding protein [K12555; EC 2.4.99.28, 3.4.16.4]
* C2I06_00830: DoxX family protein [K16937; EC 1.8.5.2]
* C2I06_01730: DoxX family protein [K16937; EC 1.8.5.2]
* C2I06_17015: monofunctional biosynthetic peptidoglycan transglycosylase [K21464; EC 2.4.99.28, 3.4.16.4]
* C2I06_04230: penicillin-binding protein [K21465]
* C2I06_09810: penicillin-binding protein 2 [K21465]

Name of this pathway: Metabolic pathways - Niallia circulans
KEGG pathway bcir01100

[Modules complete in this genome]
* Valine/isoleucine biosynthesis, pyruvate => valine / 2-oxobutanoate => isoleucine (M00019)
* Serine biosynthesis, glycerate-3P => serine (M00020)
* Cysteine biosynthesis, serine => cysteine (M00021)
* Tryptophan biosynthesis, chorismate => tryptophan (M00023)
* Tetrahydrofolate biosynthesis, GTP => THF (M00126)
* C10-C20 isoprenoid biosynthesis, bacteria (M00364)
* Histidine biosynthesis, PRPP => histidine (M00026)
* Ornithine biosynthesis, glutamate => ornithine (M00028)
* De novo purine biosynthesis, PRPP + glutamine => IMP (M00048)
* Adenine ribonucleotide biosynthesis, IMP => ADP,ATP (M00049)
* Guanine ribonucleotide biosynthesis, IMP => GDP,GTP (M00050)
* Pyrimidine ribonucleotide biosynthesis, UMP => UDP/UTP,CDP/CTP (M00052)
* Deoxyribonucleotide biosynthesis, ADP/GDP/CDP/UDP => dATP/dGTP/dCTP/dUTP (M00053)
* beta-Oxidation, acyl-CoA synthesis (M00086)
* Polyamine biosynthesis, arginine => agmatine => putrescine => spermidine (M00133)
* Glucuronate degradation, glucuronate => pyruvate + glyceraldehyde-3P (M00061)
* C1-unit interconversion, prokaryotes (M00140)
* Formaldehyde assimilation, ribulose monophosphate pathway (M00345)
* Citrate cycle, first carbon oxidation, oxaloacetate => 2-oxoglutarate (M00010)
* Citrate cycle, second carbon oxidation, 2-oxoglutarate => oxaloacetate (M00011)
* Glycolysis, core module involving three-carbon compounds (M00002)
* Pentose phosphate pathway (Pentose phosphate cycle) (M00004)
* PRPP biosynthesis, ribose-5P => PRPP (M00005)
* Pentose phosphate pathway, oxidative phase, glucose-6P => ribulose-5P (M00006)
* Glycolysis (Embden-Meyerhof pathway), glucose => pyruvate (M00001)
* NAD biosynthesis, aspartate => quinolinate => NAD (M00115)
* Lysine biosynthesis, acetyl-DAP pathway, aspartate => lysine (M00525)
* Pentose phosphate pathway, non-oxidative phase, fructose-6P => ribose-5P (M00007)
* Citrate cycle (TCA cycle, Krebs cycle) (M00009)
* Proline biosynthesis, glutamate => proline (M00015)
* Methionine biosynthesis, aspartate => homoserine => methionine (M00017)
* Threonine biosynthesis, aspartate => homoserine => threonine (M00018)
* Coenzyme A biosynthesis, pantothenate => CoA (M00120)
* C5 isoprenoid biosynthesis, non-mevalonate pathway (M00096)
* Assimilatory sulfate reduction, sulfate => H2S (M00176)
* UDP-Glc biosynthesis, Glc => UDP-Glc (M00549)
* Glycine cleavage system (M00621)
* Galactose degradation, Leloir pathway, galactose => alpha-D-glucose-1P (M00632)
* Cytochrome aa3-600 menaquinol oxidase (M00416)
* UDP-Gal biosynthesis, Gal => UDP-Gal (M00554)
* Isoleucine biosynthesis, threonine => 2-oxobutanoate => isoleucine (M00570)
* F-type ATPase, prokaryotes and chloroplasts (M00157)
* Phosphate acetyltransferase-acetate kinase pathway, acetyl-CoA => acetate (M00579)
* Pentose phosphate pathway, archaea, fructose-6P => ribose-5P (M00580)
* Leucine biosynthesis, 2-oxoisovalerate => 2-oxoisocaproate (M00432)
* Fatty acid biosynthesis, elongation (M00083)
* Pyruvate oxidation, pyruvate => acetyl-CoA (M00307)
* Cysteine biosynthesis, methionine => cysteine (M00609)
* Phosphatidylethanolamine (PE) biosynthesis, PA => PS => PE (M00093)
* Arginine biosynthesis, ornithine => arginine (M00844)
* Siroheme biosynthesis, glutamyl-tRNA => siroheme (M00846)
* Glycogen biosynthesis, glucose-1P => glycogen/starch (M00854)
* Lipoic acid biosynthesis, animals and bacteria, octanoyl-ACP => dihydrolipoyl-H => dihydrolipoyl-E2 (M00883)
* Molybdenum cofactor biosynthesis, GTP => molybdenum cofactor (M00880)
* Proline degradation, proline => glutamate (M00970)
* Proline metabolism (M00972)
* Heme biosynthesis, bacteria, glutamyl-tRNA => coproporphyrin III => heme (M00926)
* UDP-GlcNAc biosynthesis, prokaryotes, Fru-6P => UDP-GlcNAc (M00909)
* Pyridoxal phosphate biosynthesis, R5P + glyceraldehyde-3P + glutamine => pyridoxal-P (M00916)
* Thiamine salvage pathway, HMP/HET => TMP (M00899)
* UDP-MurNAc biosynthesis, Fru-6P => UDP-MurNAc (M00995)
* PreQ1 biosynthesis, GTP => 7-Aminomethyl-7-deazaguanine (M00988)
* UDP-Galf biosynthesis, UDP-Glc => UDP-Galf (M01004)

[Related pathways]
* Glycolysis / Gluconeogenesis; Citrate cycle (TCA cycle); Pentose phosphate pathway; Pentose and glucuronate interconversions; Fructose and mannose metabolism; Galactose metabolism; Ascorbate and aldarate metabolism; Fatty acid biosynthesis; Fatty acid elongation; Fatty acid degradation; Ubiquinone and other terpenoid-quinone biosynthesis; Oxidative phosphorylation; Arginine biosynthesis; Purine metabolism; Pyrimidine metabolism; Alanine, aspartate and glutamate metabolism; Glycine, serine and threonine metabolism; Monobactam biosynthesis; Cysteine and methionine metabolism; Valine, leucine and isoleucine degradation; Valine, leucine and isoleucine biosynthesis; Lysine biosynthesis; Lysine degradation; Penicillin and cephalosporin biosynthesis; Arginine and proline metabolism; Carbapenem biosynthesis; Histidine metabolism; Tyrosine metabolism; Phenylalanine metabolism; Chlorocyclohexane and chlorobenzene degradation; Benzoate degradation; Tryptophan metabolism; Phenylalanine, tyrosine and tryptophan biosynthesis; Novobiocin biosynthesis; beta-Alanine metabolism; Taurine and hypotaurine metabolism; Selenocompound metabolism; Cyanoamino acid metabolism; D-Amino acid metabolism; Glutathione metabolism; Starch and sucrose metabolism; Other glycan degradation; Amino sugar and nucleotide sugar metabolism; Streptomycin biosynthesis; Polyketide sugar unit biosynthesis; O-Antigen nucleotide sugar biosynthesis; O-Antigen repeat unit biosynthesis; Exopolysaccharide biosynthesis; Peptidoglycan biosynthesis; Teichoic acid biosynthesis; Glycerolipid metabolism; Inositol phosphate metabolism; Glycerophospholipid metabolism; Sphingolipid metabolism; Pyruvate metabolism; Xylene degradation; Chloroalkane and chloroalkene degradation; Naphthalene degradation; Aminobenzoate degradation; Glyoxylate and dicarboxylate metabolism; Propanoate metabolism; Styrene degradation; Butanoate metabolism; C5-Branched dibasic acid metabolism; One carbon pool by folate; Methane metabolism; Carbon fixation by Calvin cycle; Other carbon fixation pathways; Thiamine metabolism; Riboflavin metabolism; Vitamin B6 metabolism; Nicotinate and nicotinamide metabolism; Pantothenate and CoA biosynthesis; Biotin metabolism; Lipoic acid metabolism; Folate biosynthesis; Porphyrin metabolism; Terpenoid backbone biosynthesis; Nitrogen metabolism; Sulfur metabolism; Degradation of flavonoids; Biosynthesis of various plant secondary metabolites
